Histidine metabolism in an organism or community that the file does not name
Subsystem of SRR9219900.asm1 (Gibbons-Lab/2021_microbiome_course_data), a genome-scale metabolic model of an organism or community that the file does not name. It holds 13 reactions and 14 genes.
The model file names no subsystems; reactions are grouped by the subsystem or pathway that their identifiers have in BiGG, VMH, KEGG or MetaCyc, so a group may be only a fragment of its pathway.

1. Phosphoribosylpyrophosphate synthetase, EC 2.7.6.1
   ATP + Alpha-D-Ribose 5-phosphate ⇌ AMP + H+ + 5-Phospho-alpha-D-ribose 1-diphosphate  (cytosol)
   Genes: k141_12_54 or k141_39_75

2. ATP phosphoribosyltransferase, EC 2.4.2.17
   ATP + 5-Phospho-alpha-D-ribose 1-diphosphate → Diphosphate + 1-(5-Phosphoribosyl)-ATP  (cytosol)
   Genes: k141_119_102

3. Phosphoribosyl-ATP pyrophosphatase, EC 3.6.1.31
   H2O + 1-(5-Phosphoribosyl)-ATP → H+ + Diphosphate + 1-(5-Phosphoribosyl)-AMP  (cytosol)
   Genes: k141_119_101 or k141_119_95 or k141_198_3

4. Phosphoribosyl-AMP cyclohydrolase, EC 3.5.4.19
   H2O + 1-(5-Phosphoribosyl)-AMP → 1-(5-Phosphoribosyl)-5-[(5-phosphoribosylamino)methylideneamino]imidazole-4-carboxamide  (cytosol)
   Genes: k141_119_101 or k141_119_95

5. 1-(5-phosphoribosyl)-5-[(5-phosphoribosylamino)methylideneamino)imidazole-4-carboxamide isomerase, EC 5.3.1.16
   1-(5-Phosphoribosyl)-5-[(5-phosphoribosylamino)methylideneamino]imidazole-4-carboxamide ⇌ 5-[(5-phospho-1-deoxyribulos-1-ylamino)methylideneamino]-1-(5-phosphoribosyl)imidazole-4-carboxamide  (cytosol)
   Genes: k141_119_97

6. Imidazole-glycerol-3-phosphate synthase, EC 2.4.2.-, 4.1.3.-
   L-Glutamine + 5-[(5-phospho-1-deoxyribulos-1-ylamino)methylideneamino]-1-(5-phosphoribosyl)imidazole-4-carboxamide → 5-Amino-1-(5-Phospho-D-ribosyl)imidazole-4-carboxamide + D-erythro-1-(Imidazol-4-yl)glycerol 3-phosphate + L-Glutamate + H+  (cytosol)
   Genes: k141_119_96 or k141_119_98 or (k141_119_96 and k141_119_98)

7. Imidazoleglycerol-phosphate dehydratase, EC 4.2.1.19
   D-erythro-1-(Imidazol-4-yl)glycerol 3-phosphate → H2O + 3-(Imidazol-4-yl)-2-oxopropyl phosphate  (cytosol)
   Genes: k141_119_99

8. Histidinol-phosphate transaminase, EC 2.6.1.9
   L-Glutamate + 3-(Imidazol-4-yl)-2-oxopropyl phosphate → 2-Oxoglutarate + L-Histidinol phosphate  (cytosol)
   Genes: k141_119_100 or k141_177_20 or k141_44_93

9. Histidinol-phosphatase, EC 3.1.3.15
   H2O + L-Histidinol phosphate → L-Histidinol + Phosphate  (cytosol)
   Genes: k141_111_53 or k141_119_99

10. Histidinol dehydrogenase, cytosol, EC 1.1.1.23
   H2O + L-Histidinol + 2 NAD+ → 3 H+ + L-Histidine + 2 NADH  (cytosol)
   Genes: k141_119_101

11. Histidinol dehydrogenase, EC 1.1.1.23
   H2O + L-Histidinol + 2 NAD+ → 3 H+ + L-Histidine + 2 NADH  (cytosol)
   Genes: k141_119_101

12. Histidinol dehydrogenase step (Histidinal forming)
   L-Histidinol + NAD+ ⇌ H+ + L-histidinal + NADH  (cytosol)
   Genes: k141_119_101

13. Histidinol dehydrogenase (histidine forming)
   H2O + L-histidinal + NAD+ → 2 H+ + L-Histidine + NADH  (cytosol)
   Genes: k141_119_101

Genes: k141_119_102, k141_119_101, k141_111_53, k141_119_99, k141_119_100, k141_177_20, k141_44_93, k141_119_96, k141_119_98, k141_119_95, k141_198_3, k141_119_97, k141_12_54, k141_39_75